A KEGG organism pathway
Organism: Vibrio sp. BS-M-Sm-2
Projected from a reference pathway through KEGG orthologs, so not all of it need apply to this organism.
Only part of this genome's gene assignments is listed here.

## Reactions
- Iminoaspartate => Quinolinate. Quinolinate + 2 H2O + Orthophosphate <=> Iminoaspartate + Glycerone phosphate (R04292, EC 2.5.1.72). Catalysed by quinolinate synthase: nadA (ACJ3Y0_14385).
- Deamino-NAD+ => NAD+. ATP + Deamino-NAD+ + Ammonia <=> AMP + Diphosphate + NAD+ (R00189, EC 6.3.1.5). Catalysed by NAD+ synthase: nadE (ACJ3Y0_20135).
- Nicotinate D-ribonucleotide => Nicotinate D-ribonucleoside. Nicotinate D-ribonucleotide + H2O <=> Nicotinate D-ribonucleoside + Orthophosphate (R03346, EC 3.1.3.5). Catalysed by 5'/3'-nucleotidase: surE (ACJ3Y0_11210).
- Deamino-NAD+ => Nicotinate D-ribonucleotide. Deamino-NAD+ + H2O <=> AMP + Nicotinate D-ribonucleotide (R03004, EC 3.6.1.9). Catalysed by nucleoside triphosphate diphosphatase: mazG (ACJ3Y0_11175).
- NAD+ => Nicotinamide D-ribonucleotide. NAD+ + H2O <=> AMP + Nicotinamide D-ribonucleotide (R00103, EC 3.6.1.9). Catalysed by nucleoside triphosphate diphosphatase: mazG.
- Nicotinamide D-ribonucleotide => Nicotinamide-beta-riboside. Nicotinamide D-ribonucleotide + H2O <=> Nicotinamide-beta-riboside + Orthophosphate (R02323, EC 3.1.3.5). Catalysed by 5'/3'-nucleotidase: surE.

This pathway is Nicotinate and nicotinamide metabolism - Vibrio sp. BS-M-Sm-2.
KEGG pathway vibr00760
Class: Metabolism > Metabolism of cofactors and vitamins
